Selenocompound metabolism - Exiguobacterium sp. MH3
KEGG pathway exm00450
Organism: Exiguobacterium sp. MH3 (Prokaryotes > Bacteria > Bacilli > Exiguobacterium)
Projected from a reference pathway through KEGG orthologs, so not all of it need apply to this organism.
Class: Metabolism > Metabolism of other amino acids

Reactions
L-Selenocysteine => L-Alanine + Hydrogen selenide. L-Selenocysteine + Reduced acceptor <=> Hydrogen selenide + L-Alanine + Acceptor (R03599, EC 4.4.1.16). Catalysed by cysteine desulfurase / selenocysteine lyase: U719_12865.
L-Selenocystathionine => Selenohomocysteine. L-Selenocystathionine + H2O <=> Selenohomocysteine + Ammonia + Pyruvate (R04941, EC 4.4.1.13). Catalysed by cysteine-S-conjugate beta-lyase: U719_09875.
L-Selenomethionine => Selenomethionyl-tRNA(Met). ATP + L-Selenomethionine + tRNA(Met) <=> AMP + Diphosphate + Selenomethionyl-tRNA(Met) (R04773, EC 6.1.1.10). Catalysed by methionyl-tRNA synthetase: U719_00075.
Selenite => Hydrogen selenide. Hydrogen selenide + 3 NADP+ + 3 H2O <=> Selenite + 3 NADPH + 5 H+ (R03596, EC 1.8.1.9). Catalysed by thioredoxin reductase (NADPH): U719_13220.
Methylselenic acid => Methaneselenol. 2 NADPH + 2 H+ + Methylselenic acid <=> 2 NADP+ + 2 H2O + Methaneselenol (R09372, EC 1.8.1.9). Catalysed by thioredoxin reductase (NADPH): U719_13220.
